AGORA2 Salmonella enterica subsp enterica serovar Enteritidis str CDC 2010K 0968: Ubiquinone and other terpenoid-quinone biosynthesis
Organism: Salmonella enterica subsp enterica serovar Enteritidis str CDC 2010K 0968
24 reactions and 18 genes.

1. oxidoreductase, EC 1.14.13.-
   2-Octaprenyl-3-methyl-6-methoxy-1,4-benzoquinone + NADPH + O2 -> H2O + NADP+ + 2-Octaprenyl-3-methyl-5-hydroxy-6-methoxy-1,4-benzoquinone  (cytosol)
   Genes: 886715.3.1018_16.peg

2. 3-demethylubiquinone-9 3-o-methyltransferase, EC 2.1.1.64
   S-Adenosyl-L-methionine + 2-Octaprenyl-3-methyl-5-hydroxy-6-methoxy-1,4-benzoquinone <-> S-Adenosyl-L-homocysteine + Ubiquinone-8  (cytosol)
   Genes: 886715.3.3148_11.peg or 886715.3.3148_11.peg or 886715.3.769_11.peg or 886715.3.769_11.peg

3. S-adenosylmethione:2-demthylmenaquinone methyltransferase (menaquinone 8)
   2-Demethylmenaquinone 8 + S-Adenosyl-L-methionine <-> S-Adenosyl-L-homocysteine + H+ + Menaquinone 8  (cytosol)
   Genes: 886715.3.549.peg

4. S-adenosylmethione:2-demthylmenaquinole methyltransferase (menaquinone 8), EC 2.1.1.163
   2-Demethylmenaquinol 8 + S-Adenosyl-L-methionine -> S-Adenosyl-L-homocysteine + H+ + Menaquinol 8  (cytosol)

5. Chorismate pyruvate lyase, EC 4.1.3.40
   chorismate -> 4-hydroxybenzoate + Pyruvate  (cytosol)
   Genes: 886715.3.109_1.peg

6. Hydroxybenzoate octaprenyltransferase, EC 2.5.1.39
   4-hydroxybenzoate + all-trans-Octaprenyl diphosphate -> 3-Octaprenyl-4-hydroxybenzoate + Diphosphate  (cytosol)
   Genes: 886715.3.110_4.peg

7. Octaprenyl-hydroxybenzoate decarboxylase, EC 4.1.1.-
   3-Octaprenyl-4-hydroxybenzoate + H+ -> 2-Octaprenylphenol + CO2  (cytosol)
   Genes: 886715.3.541_6.peg

8. R04987, EC 1.14.13.-
   2-Octaprenylphenol + H+ + NADPH + O2 -> 2-Octaprenyl-6-hydroxyphenol + H2O + NADP+  (cytosol)
   Genes: 886715.3.4452.peg

9. 2-octaprenyl-6-hydroxyphenol methylase, EC 2.1.1.222, 2.1.1.64
   2-Octaprenyl-6-hydroxyphenol + S-Adenosyl-L-methionine -> 2-Octaprenyl-6-methoxyphenol + S-Adenosyl-L-homocysteine + H+  (cytosol)
   Genes: 886715.3.3148_11.peg or 886715.3.3148_11.peg or 886715.3.769_11.peg or 886715.3.769_11.peg

10. 2-octaprenyl-6-methoxyphenol hydroxylase, EC 1.14.13.-
   2-Octaprenyl-6-methoxyphenol + O2 -> 2-Octaprenyl-6-methoxy-1,4-benzoquinone + H2O  (cytosol)
   Genes: 886715.3.4453.peg

11. 2-octaprenyl-6-methoxyphenol hydroxylase (anaerobic), EC 1.14.13.-
   2-Octaprenyl-6-methoxyphenol + 2 ATP + 3 H2O + NAD+ -> 2-Octaprenyl-6-methoxy-1,4-benzoquinol + 2 ADP + 3 H+ + NADH + 2 phosphate  (cytosol)

12. 2-Octaprenyl-6-methoxy-benzoquinol methylase, EC 2.1.1.201
   2-Octaprenyl-6-methoxy-1,4-benzoquinol + S-Adenosyl-L-methionine -> 2-Octaprenyl-3-methyl-6-methoxy- 1,4-benzoquinol + S-Adenosyl-L-homocysteine + H+  (cytosol)

13. 2-Octaprenyl-3-methyl-6-methoxy-1,4-benzoquinol hydroxylase (anaerobic), EC 1.14.13.-
   2-Octaprenyl-3-methyl-6-methoxy- 1,4-benzoquinol + 2 ATP + 3 H2O + NAD+ -> 2-Octaprenyl-3-methyl-5-hydroxy-6-methoxy-1,4-benzoquinol + 2 ADP + 3 H+ + NADH + 2 phosphate  (cytosol)

14. 3-Dimethylubiquinonol 3-methyltransferase, EC 2.1.1.64
   2-Octaprenyl-3-methyl-5-hydroxy-6-methoxy-1,4-benzoquinol + S-Adenosyl-L-methionine -> S-Adenosyl-L-homocysteine + H+ + Ubiquinol-8  (cytosol)

15. 2-Octaprenylphenol hydroxylase (anaerobic)
   2-Octaprenylphenol + 2 ATP + 3 H2O + NAD+ -> 2-Octaprenyl-6-hydroxyphenol + 2 ADP + 3 H+ + NADH + 2 phosphate  (cytosol)

16. isochorismate synthase, EC 5.4.99.6
   chorismate <-> Isochorismate  (cytosol)
   Genes: 886715.3.734.peg

17. 2-succinyl-5-enolpyruvyl-6-hydroxy-3-cyclohexene-1-carboxylic-acid synthase, EC 2.2.1.9
   2-Oxoglutarate + H+ + Isochorismate -> 2-Succinyl-5-enolpyruvyl-6-hydroxy-3-cyclohexene-1-carboxylate + CO2  (cytosol)
   Genes: 886715.3.735.peg

18. 2-succinyl-6-hydroxy-2,4-cyclohexadiene-1-carboxylate synthase, EC 4.2.99.20
   2-Succinyl-5-enolpyruvyl-6-hydroxy-3-cyclohexene-1-carboxylate -> 2-Succinyl-6-hydroxy-2,4-cyclohexadiene-1-carboxylate + Pyruvate  (cytosol)
   Genes: 886715.3.736.peg

19. O-succinylbenzoate-CoA synthase, EC 4.2.1.-
   2-Succinyl-6-hydroxy-2,4-cyclohexadiene-1-carboxylate -> H2O + o-Succinylbenzoate  (cytosol)
   Genes: 886715.3.738.peg

20. o-succinylbenzoate-CoA ligase, EC 6.2.1.26
   ATP + CoA + o-Succinylbenzoate -> AMP + Diphosphate + O-Succinylbenzoyl-CoA  (cytosol)
   Genes: 886715.3.739.peg

21. 1,4-dihydroxy-2-naphthoyl-CoA synthase
   H+ + O-Succinylbenzoyl-CoA -> 1,4-Dihydroxy-2-naphthoyl-CoA + H2O  (cytosol)
   Genes: SEEE0968_RS08980

22. 1,4-dihydroxy-2-naphthoyl-CoA hydrolase
   1,4-Dihydroxy-2-naphthoyl-CoA + H2O -> CoA + 1,4-Dihydroxy-2-naphthoate + H+  (cytosol)
   Genes: 886715.3.2207.peg

23. 1,4-dihydroxy-2-naphthoate octaprenyltransferase
   1,4-Dihydroxy-2-naphthoate + all-trans-Octaprenyl diphosphate -> 2-Demethylmenaquinone 8 + CO2 + H+ + Diphosphate  (cytosol)
   Genes: 886715.3.1621.peg

24. naphthoate synthase, EC 4.1.3.36
   O-Succinylbenzoyl-CoA -> CoA + 1,4-Dihydroxy-2-naphthoate  (cytosol)
   Genes: 886715.3.737.peg